One subsystem of pso_input (HerbertYao/algal-pcFBA), a genome-scale metabolic model of Chlamydomonas reinhardtii: 11 reactions and 6 genes.

reaction | equation | compartment | EC | gene rule | PMID
citalopram demethylase | Citalopram [cytosol] + O2 [cytosol] + 4.2735 enzyme_CITALDM → Demethylcitalopram [cytosol] + Formate [cytosol] + H+ [cytosol] + 4.2735 enzyme_CITALDM_rev | several | - | Cre07.g340850.t1.2 or Cre07.g354400.t1.1 or Cre07.g354450.t1.2 | -
demethylcitalopram demethylase | Demethylcitalopram [cytosol] + O2 [cytosol] + 4.2735 enzyme_DMCITALDM → Didemethylcitalopram [cytosol] + Formate [cytosol] + H+ [cytosol] + 4.2735 enzyme_DMCITALDM_rev | several | - | Cre07.g340850.t1.2 or Cre07.g354400.t1.1 or Cre07.g354450.t1.2 | -
didemethylcitalopram:oxygen oxidoreductase (deaminating) | Didemethylcitalopram [cytosol] + H2O [cytosol] + O2 [cytosol] + 4.2735 enzyme_DDMCITALOR → Citalopram aldehyde [cytosol] + Hydrogen peroxide [cytosol] + Ammonium [cytosol] + 4.2735 enzyme_DDMCITALOR_rev | several | 1.4.3.4 | Cre09.g389250.t1.2 | -
citalopram aldehyde:oxygen oxidoreductase | Citalopram aldehyde [cytosol] + H2O [cytosol] + O2 [cytosol] + 4.2735 enzyme_CITALALDOR → Citalopram propionic acid [cytosol] + H+ [cytosol] + Hydrogen peroxide [cytosol] + 4.2735 enzyme_CITALALDOR_rev | several | 1.2.3.1 | Cre11.g467688.t1.1 or Cre11.g467688.t2.1 | -
demethylcitalopram:oxygen oxidoreductase (deaminating) | Demethylcitalopram [cytosol] + H2O [cytosol] + O2 [cytosol] + 4.2735 enzyme_DMCITALOR → Citalopram aldehyde [cytosol] + Hydrogen peroxide [cytosol] + Methylamine [cytosol] + 4.2735 enzyme_DMCITALOR_rev | several | 1.4.3.4 | Cre09.g389250.t1.2 | -
citalopram monooxygenase | Citalopram [cytosol] + NADH [cytosol] + O2 [cytosol] + 4.2735 enzyme_CITALMO → Citalopram N-oxide [cytosol] + H2O [cytosol] + NAD+ [cytosol] + 4.2735 enzyme_CITALMO_rev | several | - | Cre07.g340850.t1.2 or Cre07.g354400.t1.1 or Cre07.g354450.t1.2 | -
citalopram:oxygen oxidoreductase (deaminating) | Citalopram [cytosol] + H2O [cytosol] + O2 [cytosol] + 4.2735 enzyme_CITALOR → Citalopram aldehyde [cytosol] + dimethylamine [cytosol] + Hydrogen peroxide [cytosol] + 4.2735 enzyme_CITALOR_rev | several | - | Cre09.g389250.t1.2 | -
lidocaine amidohydrolase | H2O + Lidocaine → 2,6-Dimethylaniline + N,N-Diethylglycine + H+ | extra-organism | 3.1.1.1 | - | -
lidocaine demethylase | Lidocaine [cytosol] + 2 O2 [cytosol] + 4.2735 enzyme_LIDODM → 2 Formate [cytosol] + 2 H+ [cytosol] + Monoethylglycinexylidide [cytosol] + 4.2735 enzyme_LIDODM_rev | several | - | Cre07.g340850.t1.2 or Cre07.g354400.t1.1 or Cre07.g354450.t1.2 | -
lidocaine monooxygenase | H+ [cytosol] + Lidocaine [cytosol] + NADPH [cytosol] + O2 [cytosol] + 4.2735 enzyme_LIDOMO → 3-Hydroxylidocaine [cytosol] + H2O [cytosol] + NADP+ [cytosol] + 4.2735 enzyme_LIDOMO_rev | several | 1.14.13.-, 1.14.14.1 | Cre07.g340850.t1.2 or Cre07.g354400.t1.1 or Cre07.g354450.t1.2 | -
monoethylglycinexylidide amidohydrolase | H2O + Monoethylglycinexylidide → 2,6-Dimethylaniline + N-Ethylglycine + H+ | extra-organism | 3.1.1.1 | - | -

Genes: Cre11.g467688.t1.1, Cre11.g467688.t2.1, Cre07.g340850.t1.2, Cre07.g354400.t1.1, Cre07.g354450.t1.2, Cre09.g389250.t1.2

Subsystem: Drug metabolism - cytochrome P450